2702.173 (emmamglass/bacterialvaginosis_interactions): Glycolysis / Gluconeogenesis
Organism: Gardnerella vaginalis
15 reactions and 21 genes.
The model file names no subsystems; reactions are grouped by the subsystem or pathway that their identifiers have in BiGG, VMH, KEGG or MetaCyc, so a group may be only a fragment of its pathway.
Gene identifiers with a prefix, such as gva:HMPREF0424_0663, appear to be sequence matches in KEGG and can belong to other species.

- L-Lactate + NAD <-> NADH + Pyruvate + H+ in the cytosol. (S)-Lactate:NAD+ oxidoreductase (EC 1.1.1.27), encoded by gva:HMPREF0424_0663.
- ADP + Phosphoenolpyruvate + H+ <-> ATP + Pyruvate in the cytosol. ATP:pyruvate 2-O-phosphotransferase (EC 2.7.1.40), encoded by gva:HMPREF0424_0607.
- Pyruvate + TPP + H+ -> CO2 + 2-Hydroxyethyl-ThPP in the cytosol. pyruvate dehydrogenase E1 component alpha subunit (EC 1.2.4.1, 2.2.1.6, 4.1.1.1), encoded by gva:HMPREF0424_1043.
- 6-O-phosphonato-alpha-D-glucopyranose <-> 6-O-phosphonato-beta-D-fructofuranose in the cytosol. RXN-6182 (EC 5.3.1.9), encoded by sniv:SFSGTM_15350 or gva:HMPREF0424_0343.
- 3-Phosphoglycerate + ATP <-> ADP + 1,3-Bisphospho-D-glycerate in the cytosol. 3-PGK (EC 2.7.2.3), encoded by gva:HMPREF0424_0908 or dsd:GD606_04755.
- Glyceraldehyde3-phosphate + NAD + Phosphate <-> 1,3-Bisphospho-D-glycerate + NADH + H+ in the cytosol. 3-phosphoglyceraldehyde dehydrogenase (EC 1.2.1.12, 1.2.1.59), encoded by gva:HMPREF0424_0471.
- 1,6-di-O-phosphonato-beta-D-fructofuranose <-> Glycerone-phosphate + Glyceraldehyde3-phosphate in the cytosol. 1,6-Diphosphofructose aldolase (EC 4.1.2.13), encoded by gva:HMPREF0424_0114.
- Glyceraldehyde3-phosphate <-> Glycerone-phosphate in the cytosol. Triosephosphate Isomerase (EC 5.3.1.1), encoded by gva:HMPREF0424_0907 or tgy:X802_05030.
- Glucose-1-phosphate <-> D-glucose-6-phosphate in the cytosol. Phosphoglucomutase (EC 5.4.2.2, 5.4.2.5), encoded by gvh:HMPREF9231_1168 or stur:STURON_00823.
- D-glucose-6-phosphate <-> beta-D-Glucose 6-phosphate in the cytosol. Glucose-6-Phosphate Isomerase (EC 5.1.3.15, 5.3.1.9), encoded by sniv:SFSGTM_15350 or gva:HMPREF0424_0343.
- beta-D-Glucose 6-phosphate <-> D-fructose-6-phosphate in the cytosol. Glucose-6-Phosphate Isomerase (EC 5.3.1.9), encoded by sniv:SFSGTM_15350 or gva:HMPREF0424_0343.
- H2O + Glucose-1-phosphate -> Phosphate + ALPHA-D-GLUCOSE in the cytosol. Alpha-D-Glucose-1-Phosphate Phosphohydrolase (EC 3.1.3.10), encoded by gvh:HMPREF9231_1023.
- 3-Phosphoglycerate <-> 2-Phospho-D-glycerate in the cytosol. 2-Phospho-D-glycerate 2,3-phosphomutase (EC 5.4.2.1, 5.4.2.11, 5.4.2.12), encoded by bcho:BcFMB_06125 or gvg:HMPREF0421_20538 or mib:UY43_C0001G0586 or bths:CNY62_11350 or nic:DSQ20_01035.
- 2-Phospho-D-glycerate <-> H2O + Phosphoenolpyruvate in the cytosol. 14-3-2-protein (EC 4.2.1.11), encoded by gva:HMPREF0424_0662.
- Ethanol + NAD <-> NADH + H+ + Acetaldehyde in the cytosol. ALCOHOL-DEHYDROG-RXN (EC 1.1.1.1, 1.1.1.71), encoded by gva:HMPREF0424_0254.

Genes: gva:HMPREF0424_0471, gva:HMPREF0424_0663, sniv:SFSGTM_15350, gva:HMPREF0424_0343, gva:HMPREF0424_0908, dsd:GD606_04755, gva:HMPREF0424_0114, gva:HMPREF0424_0662, gvh:HMPREF9231_1168, stur:STURON_00823, gvh:HMPREF9231_1023, bcho:BcFMB_06125, gvg:HMPREF0421_20538, mib:UY43_C0001G0586, bths:CNY62_11350, nic:DSQ20_01035, gva:HMPREF0424_0607, gva:HMPREF0424_0254, gva:HMPREF0424_0907, tgy:X802_05030, gva:HMPREF0424_1043